Cardiolipin Biosynthesis CL(a-13:0/15:0/17:0/19:0) (SMP0232021)

Organism: Homo sapiens
Category: Metabolite Pathway / Metabolic

Description:
Cardiolipin (CL) is an important component of the inner mitochondrial membrane where it constitutes about 20% of the total lipid composition. It is essential for the optimal function of numerous enzymes that are involved in mitochondrial energy metabolism (Wikipedia). Cardiolipin biosynthesis occurs mainly in the mitochondria, but there also exists an alternative synthesis route for CDP-diacylglycerol that takes place in the endoplasmic reticulum. This second route may supplement this pathway. All membrane-localized enzymes are coloured dark green in the image. First, dihydroxyacetone phosphate (or glycerone phosphate) from glycolysis is used by the cytosolic enzyme glycerol-3-phosphate dehydrogenase [NAD(+)] to synthesize sn-glycerol 3-phosphate. Second, the mitochondrial outer membrane enzyme glycerol-3-phosphate acyltransferase esterifies an acyl-group to the sn-1 position of sn-glycerol 3-phosphate to form 1-acyl-sn-glycerol 3-phosphate (lysophosphatidic acid or LPA). Third, the enzyme 1-acyl-sn-glycerol-3-phosphate acyltransferase converts LPA into phosphatidic acid (PA or 1,2-diacyl-sn-glycerol 3-phosphate) by esterifying an acyl-group to the sn-2 position of the glycerol backbone. PA is then transferred to the inner mitochondrial membrane to continue cardiolipin synthesis. Fourth, magnesium-dependent phosphatidate cytidylyltransferase catalyzes the conversion of PA into CDP-diacylglycerol. Fifth, CDP-diacylglycerol--glycerol-3-phosphate 3-phosphatidyltransferase synthesizes phosphatidylglycerophosphate (PGP). Sixth, phosphatidylglycerophosphatase and protein-tyrosine phosphatase dephosphorylates PGP to form phosphatidylglycerol (PG). Last, cardiolipin synthase catalyzes the synthesis of cardiolipin by transferring a phosphatidyl group from a second CDP-diacylglycerol to PG. It requires a divalent metal cation cofactor.

Reactions among these elements:
1. Dihydroxyacetone phosphate + NADH => Glycerol 3-phosphate + NAD; catalysed by Glycerol-3-phosphate dehydrogenase [NAD(+)], cytoplasmic (GPD1)
2. Anteisotridecanoyl-CoA + Glycerol 3-phosphate => Coenzyme A + LysoPA(a-13:0/0:0); catalysed by Glycerol-3-phosphate acyltransferase (GPAM)

Proteins:
Glycerol-3-phosphate dehydrogenase [NAD(+)], cytoplasmic (GPD1, P21695); 1-Acyl-sn-glycerol-3-phosphate acyltransferase epsilon (AGPAT5, Q9NUQ2); Phosphatidate cytidylyltransferase 2 (CDS2, O95674); CDP-diacylglycerol--glycerol-3-phosphate 3-phosphatidyltransferase, mitochondrial (PGS1, Q32NB8); Phosphatidylglycerophosphatase and protein-tyrosine phosphatase 1 (PTPMT1, Q8WUK0); Cardiolipin synthase (CRLS1, Q9UJA2); Glycerol-3-phosphate acyltransferase

Genes in the diagram:
GPAM

Metabolites:
Anteisotridecanoyl-CoA; Coenzyme A; Cytidine monophosphate; Cytidine triphosphate; Dihydroxyacetone phosphate; Glycerol 3-phosphate; Hydrogen Ion; LysoPA(a-13:0/0:0); NAD; NADH; Pentadecanoyl-CoA; PG(16:0/16:0); Phosphate; Pyrophosphate; Water

References:
PMID 16678169, PMID 21173190, PMID 22409430, PMID 16460752, PMID 24549054, PMID 7772607, PMID 14702039, PMID 17974005